Lactobacillus iners SPIN 1401G (Tjmoutinho/Lactobacillus): Glutathione metabolism
Organism: Lactobacillus iners SPIN 1401G
3 reactions and 3 genes.
The model file names no subsystems; reactions are grouped by the subsystem or pathway that their identifiers have in BiGG, VMH, KEGG or MetaCyc, so a group may be only a fragment of its pathway.

1. L-cysteinylglycine dipeptidase (rxn00650_c), EC 3.4.11.1, 3.4.11.2, 3.4.11.23
   H2O + Cys-Gly ⇌ Glycine + L-Cysteine  (cytosol)
   Genes: 879295_._3_._peg_._435 or 879295_._3_._peg_._229

2. glutathione gamma-glutamylaminopeptidase (rxn00350_c), EC 2.3.2.2, 3.4.19.13
   L-Glutamate + Cys-Gly → H2O + GSH  (cytosol)

3. Thiosulfate:thiol sulfurtransferase (rxn06060_c), EC 2.8.1.3
   2 GSH + H2S2O3 ⇌ H+ + Sulfite + Oxidized glutathione + H2S  (cytosol)
   Genes: 879295_._3_._peg_._1104

Genes: 879295_._3_._peg_._435, 879295_._3_._peg_._229, 879295_._3_._peg_._1104